Nicotinate and nicotinamide metabolism in Cereibacter sphaeroides 2.4.1
Subsystem of KBase model GCF_000012905.2, a genome-scale metabolic model of Cereibacter sphaeroides 2.4.1. It holds 14 reactions and 10 genes.
The model file names no subsystems; reactions are grouped by the subsystem or pathway that their identifiers have in BiGG, VMH, KEGG or MetaCyc, so a group may be only a fragment of its pathway.

- H2O + Nicotinamide ribonucleotide → Phosphate + N-Ribosylnicotinamide in the cytosol. Nicotinamide ribonucleotide phosphohydrolase (EC 3.1.3.5), encoded by RSP_0955.
- Phosphate + N-Ribosylnicotinamide ⇌ H+ + Nicotinamide + Ribose 1-phosphate in the cytosol. N-Ribosylnicotinamide:orthophosphate ribosyltransferase (EC 2.4.2.1), encoded by RSP_2207 and RSP_6047.
- H2O + Nicotinamide → NH3 + Niacin in the cytosol. Nicotinamide amidohydrolase (EC 3.5.1.19, 3.5.1.4), encoded by RSP_1368.
- Phosphate + Nicotinate D-ribonucleoside ⇌ H+ + Niacin + Ribose 1-phosphate in the cytosol. Nicotinate D-ribonucleoside:orthophosphate ribosyltransferase (EC 2.4.2.1), encoded by RSP_2207 and RSP_6047.
- PPi + Nicotinate ribonucleotide ⇌ PRPP + Niacin in the cytosol. Nicotinate D-ribonucleotide:diphosphate phosphoribosyltransferase (EC 2.4.2.11), encoded by RSP_1367.
- H+ + PRPP + Quinolinate → CO2 + PPi + Nicotinate ribonucleotide in the cytosol. Nicotinate-nucleotide:pyrophosphate phosphoribosyltransferase (carboxylating) (EC 2.4.2.19), no gene assigned.
- H2O + Nicotinate ribonucleotide → Phosphate + Nicotinate D-ribonucleoside in the cytosol. Nicotinate D-ribonucleotide phosphohydrolase (EC 3.1.3.5), encoded by RSP_0955.
- ATP + Nicotinate ribonucleotide ⇌ PPi + Deamido-NAD in the cytosol. ATP:nicotinamide-nucleotide adenylyltransferase (EC 2.7.7.1, 2.7.7.18), encoded by RSP_0586.
- H2O + ATP + L-Glutamine + Deamido-NAD → NAD + PPi + AMP + L-Glutamate + 2 H+ in the cytosol. Deamido-NAD+:L-glutamine amido-ligase (AMP-forming) (EC 6.3.5.1), encoded by RSP_2333.
- ATP + NH3 + Deamido-NAD → NAD + PPi + AMP + 2 H+ in the cytosol. deamido-NAD+:ammonia ligase (AMP-forming) (EC 6.3.1.5, 6.3.5.1), encoded by RSP_2333.
- NAD + NADPH ⇌ NADH + NADP in the cytosol. NADPH:NAD+ oxidoreductase (B-specific) (EC 1.6.1.1, 1.6.1.2, 1.6.1.3), encoded by RSP_0240 or RSP_0239.
- ATP + NAD ⇌ NADP + ADP + H+ in the cytosol. ATP:NAD+ 2'-phosphotransferase (EC 2.7.1.23), encoded by RSP_0825.
- NAD + L-Aspartate → NADH + 2 H+ + Iminoaspartate in the cytosol. L-aspartate:NAD+ oxidoreductase (deaminating) (EC 1.4.1.21), no gene assigned.
- Glycerone-phosphate + Iminoaspartate → 2 H2O + Phosphate + Quinolinate in the cytosol. glycerone phosphate:iminosuccinate alkyltransferase (cyclizing) (EC 2.5.1.72), no gene assigned.